Peptide metabolism in an organism or community that the file does not name
Subsystem of iEhep (maureencarey/paradigm), a genome-scale metabolic model of an organism or community that the file does not name. It holds 14 reactions.
The model file names no subsystems; reactions are grouped by the subsystem or pathway that their identifiers have in BiGG, VMH, KEGG or MetaCyc, so a group may be only a fragment of its pathway.

reaction | equation | compartment | EC | gene rule | PMID
Metabolism (Formation/Degradation) of ValLeuPhe | 2 H2O + Valyl-Leucyl-Phenylalanine → L-Leucine + L-Phenylalanine + L-Valine | cytoplasm | - | - | -
Metabolism (Formation/Degradation) of IleProLys | 2 H2O + Isolecyl-Prolyl-Lysine → L-Isoleucine + L-Lysine + L-Proline | cytoplasm | - | - | -
Metabolism (Formation/Degradation) of PheThrLys | 2 H2O + Phenylalanyl-Threonyl-Lysine → L-Lysine + L-Phenylalanine + L-Threonine | cytoplasm | - | - | -
Metabolism (Formation/Degradation) of GlnAsnGln | Glutaminyl-Asparaginyl-Glutamine + 2 H2O → L-Asparagine + 2 L-Glutamine | cytoplasm | - | - | -
Metabolism (Formation/Degradation) of LeuAsnAsp | 2 H2O + Leucyl-Asparaginyl-Aspartate → L-Asparagine + L-Aspartate + L-Leucine | cytoplasm | - | - | -
Metabolism (Formation/Degradation) of TrpThrIle | 2 H2O + Tryptophanyl-Threonyl-Isoleucine → L-Isoleucine + L-Threonine + L-Tryptophan | cytoplasm | - | - | -
Metabolism (Formation/Degradation) of AsntyrThr | Asparaginyl-Tyrosyl-Threonine + 2 H2O → L-Asparagine + L-Threonine + L-Tyrosine | cytoplasm | - | - | -
Metabolism (Formation/Degradation) of IleAsnHis | 2 H2O + Isoleucyl-Asparaginyl-Histidine → L-Asparagine + L-Histidine + L-Isoleucine | cytoplasm | - | - | -
Metabolism (Formation/Degradation) of AspValAsn | Aspartyl-Valyl-Asparagine + 2 H2O → L-Asparagine + L-Aspartate + L-Valine | cytoplasm | - | - | -
Metabolism (Formation/Degradation) of LysLysLys | 2 H2O + Lysyl-Lysyl-Lysine → 3 L-Lysine | cytoplasm | - | - | -
Metabolism (Formation/Degradation) of ArgSerSer | Arginyl-Seryl-Serine + 2 H2O → L-Arginine + 2 L-Serine | cytoplasm | - | - | -
Metabolism (Formation/Degradation) of ThrIleArg | 2 H2O + Threonyl-Isoleucyl-Arginine → L-Arginine + L-Isoleucine + L-Threonine | cytoplasm | - | - | -
Metabolism (Formation/Degradation) of LysPheIle | 2 H2O + Lysyl-Phenylalanyl-Isoleucine → L-Isoleucine + L-Lysine + L-Phenylalanine | cytoplasm | - | - | -
Metabolism (Formation/Degradation) of MetMetIle | 2 H2O + Methionyl-Methionyl-Isoleucine → L-Isoleucine + 2 L-Methionine | cytoplasm | - | - | -